Starch and sucrose metabolism in an organism or community that the file does not name
Subsystem of bin_151 (hariszaf/microbetag), a genome-scale metabolic model of an organism or community that the file does not name. It holds 10 reactions and 5 genes.
The model file names no subsystems; reactions are grouped by the subsystem or pathway that their identifiers have in BiGG, VMH, KEGG or MetaCyc, so a group may be only a fragment of its pathway.

1. Beta-fructofuranosidase
   H2O + Alpha,alpha'-Trehalose 6-phosphate ⇌ D-Fructose + D-Glucose 6-phosphate  (cytosol)

2. Maltose 6  phosphate glucosidase, EC 3.2.1.122
   H2O + Maltose 6'-phosphate ⇌ D-Glucose 6-phosphate + D-Glucose  (cytosol)

3. FFSD_2
   H2O + Sucrose 6-phosphate → Beta-D-fructose + D-Glucose 6-phosphate  (cytosol)

4. Glycogen synthase  ADPGlc   4 units
   4 ADPglucose → 4 ADP + Glycogen 4 units linear glucan + 4 H+  (cytosol)

5. 1 4 alpha glucan branching enzyme  glyg4n   bglyg4n
   Glycogen 4 units linear glucan → Branching glycogen 4 units  (cytosol)
   Genes: bin_151_peg_1026

6. Glycogen phosphorylase  4 units
   Branching glycogen 4 units + 4 Phosphate → 4 D-Glucose 1-phosphate  (cytosol)

7. Glycogen debranching enzyme  bglyg4n   glyg4n
   Branching glycogen 4 units → Glycogen 4 units linear glucan  (cytosol)

8. Alpha glucosidase, EC 3.2.1.20
   H2O + Maltose → 2 D-Glucose  (cytosol)
   Genes: bin_151_peg_1623 or bin_151_peg_1944

9. Maltose phosphorylase, EC 2.4.1.8
   Maltose + Phosphate → Beta D Glucose 1 phosphate + D-Glucose  (cytosol)
   Genes: bin_151_peg_1020

10. PGMT_2
   Beta D Glucose 1 phosphate → D-Glucose 6-phosphate  (cytosol)
   Genes: bin_151_peg_803

Genes: bin_151_peg_1026, bin_151_peg_1623, bin_151_peg_1944, bin_151_peg_1020, bin_151_peg_803